One subsystem of SRR9206322.asm1 (Gibbons-Lab/2021_microbiome_course_data), a genome-scale metabolic model of an organism or community that the file does not name: 3 reactions and 2 genes.
The model file names no subsystems; reactions are grouped by the subsystem or pathway that their identifiers have in BiGG, VMH, KEGG or MetaCyc, so a group may be only a fragment of its pathway.

1. Amidase, EC 3.5.1.4
   Acetamide + H2O → Acetate + Ammonium  (cytosol)
   Genes: k141_39_171

2. Choline dehydrogenase, EC 1.1.1.1
   Choline + NAD+ → Betaine aldehyde + H+ + NADH  (cytosol)
   Genes: k141_77_108

3. NH4OH dissociation
   H+ + Ammonium hydroxide ⇌ H2O + Ammonium  (cytosol)

Genes: k141_39_171, k141_77_108

Subsystem: Other Amino Acid Metabolism